PlantSEED_Cre_mdl_imported_SEED_model (Fxe/biomodels): Sulfur metabolism
Organism: Chlamydomonas reinhardtii
4 reactions.
The model file names no subsystems; reactions are grouped by the subsystem or pathway that their identifiers have in BiGG, VMH, KEGG or MetaCyc, so a group may be only a fragment of its pathway.

reaction | equation | compartment | EC | gene rule | PMID
Sulfite:oxygen oxidoreductase | H2O + O2 + Sulfite -> H+ + Sulfate + H2O2 | peroxisome_0 | 1.8.3.1 | unknown gene | -
AMP sulfite glutathione disulfide oxidoreductase adenosine 5 phosphosulfate forming | APS + 2 GSH -> Sulfite + H+ + Oxidized glutathione + AMP | cytosol_0 | 1.8.4.9 | unknown gene | -
Sulfite:oxygen oxidoreductase | O2 + H2O + Sulfite -> H2O2 + Sulfate + H+ | cytosol_0 | 1.8.3.1 | unknown gene | -
AMP sulfite glutathione disulfide oxidoreductase adenosine 5 phosphosulfate forming d0 | 2 GSH + APS -> Oxidized glutathione + H+ + Sulfite + AMP | stroma_0 | 1.8.4.9 | unknown gene | -